L-histidine biosynthesis in an organism or community that the file does not name
Subsystem of SRR22360824_bin.10 (ParkinsonLab/Chicken_microbiome), a genome-scale metabolic model of an organism or community that the file does not name. It holds 7 reactions and 5 genes.

- H2O + L-histidinol-phosphate -> Phosphate + L-Histidinol in the cytosol. L-Histidinol-phosphate phosphohydrolase (EC 3.1.3.15), encoded by k141_89993_2454_3245.
- H2O + 2 NAD + L-Histidinol -> 3 H+ + 2 NADH + L-Histidine in the cytosol. L-Histidinol:NAD+ oxidoreductase (EC 1.1.1.23), encoded by k141_152112_142_1323.
- NAD + L-Histidinol <-> H+ + NADH + L-Histidinal in the cytosol. L-Histidinol:NAD+ oxidoreductase (EC 1.1.1.23), encoded by k141_152112_142_1323.
- H2O + NAD + L-Histidinal -> 2 H+ + NADH + L-Histidine in the cytosol. L-Histidinal:NAD+ oxidoreductase (EC 1.1.1.23), encoded by k141_152112_142_1323.
- 2-Oxoglutarate + L-histidinol-phosphate <-> L-Glutamate + imidazole acetol-phosphate in the cytosol. 5-Amino-2-oxopentanoate:2-oxoglutarate aminotransferase (EC 2.6.1.9), encoded by k141_33421_2570_3613.
- D-erythro-imidazol-glycerol-phosphate -> H2O + imidazole acetol-phosphate in the cytosol. D-erythro-1-(Imidazol-4-yl)glycerol 3-phosphate hydro-lyase (EC 4.2.1.19), encoded by k141_152112_1398_1967.
- H+ + phosphoribosylformiminoaicar-phosphate <-> phosphoribulosylformimino-AICAR-phosphate in the cytosol. N-(5'-Phospho-D-ribosylformimino)-5-amino-1- (5''-phospho-D-ribosyl)-4-imidazolecarboxamide ketol-isomerase (EC 5.3.1.16), encoded by k141_152112_2581_3282.

Genes: k141_152112_142_1323, k141_89993_2454_3245, k141_33421_2570_3613, k141_152112_1398_1967, k141_152112_2581_3282